Inositol phosphate metabolism in Kamptonema formosum PCC 6407
Subsystem of Oscillatoria_formosa_PCC_6407_net_KBase_model (jackmeersman/ComputationalBiologyResearch), a genome-scale metabolic model of Kamptonema formosum PCC 6407. It holds 4 reactions and 3 genes.
The model file names no subsystems; reactions are grouped by the subsystem or pathway that their identifiers have in BiGG, VMH, KEGG or MetaCyc, so a group may be only a fragment of its pathway.

1. 1D myo Inositol 1 phosphate phosphohydrolase, EC 3.1.3.25
   H2O + Inositol 1-phosphate => Phosphate + L-Inositol  (cytosol_0)
   Genes: kb|g.32187.CDS.4112

2. 1-phosphatidyl-1D-myo-inositol-3,4-bisphosphate 4-phosphohydrolase, EC 3.1.3.66
   H2O + 1-Phosphatidyl-1D-myo-inositol 3,4-bisphosphate <=> Phosphate + H+ + 1-Phosphatidyl-1D-myo-inositol 3-phosphate  (cytosol_0)
   Genes: kb|g.32187.CDS.2644 or kb|g.32187.CDS.6703

3. D-myo-Inositol-3,4-bisphosphate 4-phosphohydrolase, EC 3.1.3.66
   H2O + Inositol 3,4-bisphosphate <=> Phosphate + 2 H+ + Inositol 3-phosphate  (cytosol_0)
   Genes: kb|g.32187.CDS.6703 or kb|g.32187.CDS.2644

4. 1D myo Inositol 4 phosphate phosphohydrolase, EC 3.1.3.25
   H2O + Inositol 4-phosphate => Phosphate + L-Inositol  (cytosol_0)
   Genes: kb|g.32187.CDS.4112

Genes: kb|g.32187.CDS.4112, kb|g.32187.CDS.2644, kb|g.32187.CDS.6703